One subsystem of AGORA2 Bacillus amyloliquefaciens XH7, a genome-scale metabolic model of Bacillus amyloliquefaciens XH7, version 2.01: 9 reactions and 14 genes.

1. Acetoacetyl Coenzyme A:Acetate Coa-Transferase, EC 6.2.1.16
   Acetoacetate + ATP + CoA -> Acetoacetyl-CoA + AMP + Diphosphate  (cytosol)
   Genes: unknown gene and (BAXH7_RS13510 or BAXH7_RS04895 or BAXH7_RS04930 or BAXH7_RS02025 or BAXH7_RS07745 or BAXH7_RS07650)

2. methylmalonyl-CoA epimerase, EC 5.1.99.1
   (R)-methylmalonyl-CoA(5-) <-> (S)-methylmalonyl-CoA(5-)  (cytosol)
   Genes: BAXH7_RS11840

3. Acetate Coenzyme A Ligase (ADP-Forming), EC 6.2.1.13
   ATP + CoA + Propionate -> ADP + phosphate + Propanoyl-CoA  (cytosol)
   Genes: BAXH7_RS14050 and unknown gene

4. 2-Methylcitrate Synthase, EC 2.3.3.5
   H2O + Oxaloacetate + Propanoyl-CoA -> 2-methylcitrate(3-) + CoA + H+  (cytosol)
   Genes: BAXH7_RS11935

5. 2-methylcitrate dehydratase, EC 4.2.1.79
   2-methylcitrate(3-) -> (Z)-but-2-ene-1,2,3-tricarboxylate + H2O  (cytosol)
   Genes: BAXH7_RS11930

6. 2-Methylisocitrate Dehydratase, EC 4.2.1.99
   (Z)-but-2-ene-1,2,3-tricarboxylate + H2O <-> (2S,3R)-3-hydroxybutane-1,2,3-tricarboxylate  (cytosol)
   Genes: BAXH7_RS07865

7. methylisocitrate lyase, EC 4.1.3.30
   (2S,3R)-3-hydroxybutane-1,2,3-tricarboxylate <-> Pyruvate + Succinate  (cytosol)
   Genes: BAXH7_RS11925

8. Phosphate acetyltransferase, EC 2.3.1.8
   phosphate + Propanoyl-CoA -> CoA + Propanoyl phosphate  (cytosol)
   Genes: BAXH7_RS18425

9. Propionate kinase, EC 2.7.2.1
   ADP + Propanoyl phosphate <-> ATP + Propionate  (cytosol)
   Genes: BAXH7_RS13900

Genes: BAXH7_RS13510, BAXH7_RS04895, BAXH7_RS04930, BAXH7_RS02025, BAXH7_RS07745, BAXH7_RS07650, BAXH7_RS14050, BAXH7_RS11930, BAXH7_RS11925, BAXH7_RS11935, BAXH7_RS07865, BAXH7_RS11840, BAXH7_RS13900, BAXH7_RS18425

Subsystem: Propanoate metabolism